Pathway: Biosynthesis of cofactors - Paraburkholderia edwinii (part 1 of 2)
KEGG pathway pew01240
Organism: Paraburkholderia edwinii (Prokaryotes > Bacteria > Betaproteobacteria > Paraburkholderia)
The steps and any description are KEGG's general ones. This genome's genes are matched to them by orthology.
Class: Pathway map

[Cobalamin biosynthesis, aerobic, uroporphyrinogen III => precorrin 2 => cobyrinate a,c-diamide (module M00925, complete in this genome)]
Step 1: Uroporphyrinogen III => Precorrin 2. 2 S-Adenosyl-L-methionine + Uroporphyrinogen III <=> 2 S-Adenosyl-L-homocysteine + Precorrin 2 (R03194, EC 2.1.1.107). Catalysed by uroporphyrin-III C-methyltransferase: cobA (KZJ38_15700); uroporphyrinogen III methyltransferase / synthase: hemDX (KZJ38_15390).
Step 2: Precorrin 2 => Precorrin 3A. S-Adenosyl-L-methionine + Precorrin 2 <=> S-Adenosyl-L-homocysteine + Precorrin 3A + H+ (R03948, EC 2.1.1.130). Catalysed by precorrin-2/cobalt-factor-2 C20-methyltransferase: KZJ38_31265.
Step 3: Precorrin 3A => Precorrin 3B. Precorrin 3A + Oxygen + NADH + H+ <=> Precorrin 3B + NAD+ + H2O (R05217, EC 1.14.13.83). Catalysed by precorrin-3B synthase: cobG (KZJ38_31275).
Step 4: Precorrin 3B => Precorrin 4. S-Adenosyl-L-methionine + Precorrin 3B <=> S-Adenosyl-L-homocysteine + Precorrin 4 (R05180, EC 2.1.1.131). Catalysed by cobalt-precorrin 5A hydrolase / cobalt-factor III methyltransferase / precorrin-3B C17-methyltransferase: cobJ (KZJ38_31260).
Step 5: Precorrin 4 => Precorrin 5. S-Adenosyl-L-methionine + Precorrin 4 <=> S-Adenosyl-L-homocysteine + Precorrin 5 (R05181, EC 2.1.1.133). Catalysed by precorrin-4/cobalt-precorrin-4 C11-methyltransferase: cobM (KZJ38_31295).
Step 6: Precorrin 5 => Precorrin 6X. Precorrin 6X + Acetate + S-Adenosyl-L-homocysteine <=> Precorrin 5 + S-Adenosyl-L-methionine + H2O (R05219, EC 2.1.1.152). Catalysed by precorrin-6A synthase: cobF (KZJ38_17735).
Step 7: Precorrin 6X => Precorrin 6Y. Precorrin 6Y + NADP+ <=> Precorrin 6X + NADPH + H+ (R05150, EC 1.3.1.54). Catalysed by precorrin-6A/cobalt-precorrin-6A reductase: KZJ38_31290.
Step 8: Precorrin 6Y => Precorrin 8X. 2 S-Adenosyl-L-methionine + Precorrin 6Y <=> 2 S-Adenosyl-L-homocysteine + Precorrin 8X + CO2 (R05149, EC 2.1.1.132). Catalysed by precorrin-6B C5,15-methyltransferase / cobalt-precorrin-6B C5,C15-methyltransferase: cbiE (KZJ38_31285).
Step 9: Precorrin 8X <=> Hydrogenobyrinate (R05177, EC 5.4.99.61). Catalysed by precorrin-8X/cobalt-precorrin-8 methylmutase: KZJ38_31270.
Step 10: Hydrogenobyrinate => Hydrogenobyrinate a,c diamide. Hydrogenobyrinate + 2 L-Glutamine + 2 ATP + 2 H2O <=> Hydrogenobyrinate a,c diamide + 2 Orthophosphate + 2 L-Glutamate + 2 ADP (R05224, EC 6.3.5.9). Catalysed by cobyrinic acid a,c-diamide synthase: KZJ38_31220.
Step 11: Hydrogenobyrinate a,c diamide => Cob(II)yrinate a,c diamide. Hydrogenobyrinate a,c diamide + Cobalt ion + ATP + H2O <=> Cob(II)yrinate a,c diamide + Orthophosphate + ADP + H+ (R05227, EC 6.6.1.2). Catalysed by cobaltochelatase CobN: cobN (KZJ38_31240); cobaltochelatase CobS: KZJ38_11930; cobaltochelatase CobT: KZJ38_11935.

[Heme biosynthesis, plants and bacteria, glutamate => heme (module M00121, complete in this genome)]
Step 1: L-Glutamate => L-Glutamyl-tRNA(Glu). tRNA(Glu) + L-Glutamate + ATP <=> L-Glutamyl-tRNA(Glu) + Diphosphate + AMP (R05578, EC 6.1.1.17). Catalysed by glutamyl-tRNA synthetase: gltX (KZJ38_13770).
Step 2: L-Glutamyl-tRNA(Glu) => (S)-4-Amino-5-oxopentanoate. L-Glutamyl-tRNA(Glu) + NADPH + H+ <=> (S)-4-Amino-5-oxopentanoate + tRNA(Glu) + NADP+ (R04109, EC 1.2.1.70). Catalysed by glutamyl-tRNA reductase: hemA (KZJ38_03620).
Step 3: (S)-4-Amino-5-oxopentanoate => 5-Aminolevulinate. 5-Aminolevulinate <=> (S)-4-Amino-5-oxopentanoate (R02272, EC 5.4.3.8). Catalysed by glutamate-1-semialdehyde 2,1-aminomutase: KZJ38_07745, hemL (KZJ38_18890).
Step 4: 5-Aminolevulinate => Porphobilinogen. 2 5-Aminolevulinate <=> Porphobilinogen + 2 H2O (R00036, EC 4.2.1.24). Catalysed by porphobilinogen synthase: hemB (KZJ38_03110).
Step 5: Porphobilinogen => Hydroxymethylbilane. 4 Porphobilinogen + H2O <=> Hydroxymethylbilane + 4 Ammonia (R00084, EC 2.5.1.61). Catalysed by hydroxymethylbilane synthase: hemC (KZJ38_12155), hemC (KZJ38_15395).
Step 6: Hydroxymethylbilane => Uroporphyrinogen III. Hydroxymethylbilane <=> Uroporphyrinogen III + H2O (R03165, EC 4.2.1.75). Catalysed by uroporphyrinogen III methyltransferase / synthase: hemDX.
Step 7: Uroporphyrinogen III => Coproporphyrinogen III. Uroporphyrinogen III <=> Coproporphyrinogen III + 4 CO2 (R03197, EC 4.1.1.37). Catalysed by uroporphyrinogen decarboxylase: hemE (KZJ38_01640).
Step 8: Coproporphyrinogen III => Protoporphyrinogen IX. Coproporphyrinogen III + Oxygen <=> Protoporphyrinogen IX + 2 CO2 + 2 H2O (R03220, EC 1.3.3.3). Catalysed by coproporphyrinogen III oxidase: hemF (KZJ38_08105).
Step 9: Protoporphyrinogen IX => Protoporphyrin. Protoporphyrinogen IX + 3 Acceptor <=> Protoporphyrin + 3 Reduced acceptor (R12605, EC 1.3.99.-). Catalysed by protoporphyrinogen IX oxidase: KZJ38_04335.
Step 10: Protoporphyrin => Heme. Protoporphyrin + Fe2+ <=> Heme + 2 H+ (R00310, EC 4.98.1.1). Catalysed by protoporphyrin/coproporphyrin ferrochelatase: hemH (KZJ38_04765), hemH (KZJ38_32630).

[Cobalamin biosynthesis, cobyrinate a,c-diamide => cobalamin (module M00122, complete in this genome)]
Step 1: Cob(II)yrinate a,c diamide => Adenosyl cobyrinate a,c diamide. 2 ATP + 2 Cob(II)yrinate a,c diamide + [Reduced NADPH---hemoprotein reductase] <=> 2 Triphosphate + 2 Adenosyl cobyrinate a,c diamide + [Oxidized NADPH---hemoprotein reductase] (R12184, EC 2.5.1.17). Catalysed by cob(I)alamin adenosyltransferase: KZJ38_04710; cob(I)alamin adenosyltransferase: cobO (KZJ38_31225).
Step 2: Adenosyl cobyrinate a,c diamide => Adenosyl cobyrinate hexaamide. Adenosyl cobyrinate a,c diamide + 4 L-Glutamine + 4 ATP + 4 H2O <=> Adenosyl cobyrinate hexaamide + 4 L-Glutamate + 4 Orthophosphate + 4 ADP (R05225, EC 6.3.5.10). Catalysed by adenosylcobyric acid synthase: KZJ38_15515.
Step 3: Adenosyl cobyrinate hexaamide => Adenosyl cobinamide. ATP + Adenosyl cobyrinate hexaamide + (R)-1-Aminopropan-2-ol <=> ADP + Orthophosphate + Adenosyl cobinamide (R07302, EC 6.3.1.10). Catalysed by cobalamin biosynthesis protein CobC: cobD (KZJ38_15530); adenosylcobinamide-phosphate synthase: KZJ38_06585, cbiB (KZJ38_15525).
Step 4: Adenosyl cobinamide => Adenosyl cobinamide phosphate. Adenosyl cobinamide + ATP <=> Adenosyl cobinamide phosphate + ADP (R05221, EC 2.7.1.156). Catalysed by adenosylcobinamide kinase / adenosylcobinamide-phosphate guanylyltransferase: cobU (KZJ38_15520). Alternatively: Adenosyl cobinamide + GTP <=> Adenosyl cobinamide phosphate + GDP (R06558, EC 2.7.1.156). Catalysed by adenosylcobinamide kinase / adenosylcobinamide-phosphate guanylyltransferase: cobU.
Alternative to steps 3-4: Adenosyl cobyrinate hexaamide => Adenosyl cobinamide phosphate. Adenosyl cobyrinate hexaamide + D-1-Aminopropan-2-ol O-phosphate + ATP <=> Adenosyl cobinamide phosphate + ADP + Orthophosphate (R06529, EC 6.3.1.10). Catalysed by cobalamin biosynthesis protein CobC: cobD; adenosylcobinamide-phosphate synthase: KZJ38_06585, cbiB.
Step 5: Adenosyl cobinamide phosphate => Adenosine-GDP-cobinamide. Adenosyl cobinamide phosphate + GTP <=> Adenosine-GDP-cobinamide + Diphosphate (R05222, EC 2.7.7.62). Catalysed by adenosylcobinamide kinase / adenosylcobinamide-phosphate guanylyltransferase: cobU.
Step 6: New starting compound: Dimethylbenzimidazole => N1-(5-Phospho-alpha-D-ribosyl)-5,6-dimethylbenzimidazole. Nicotinate D-ribonucleotide + Dimethylbenzimidazole <=> Nicotinate + N1-(5-Phospho-alpha-D-ribosyl)-5,6-dimethylbenzimidazole + H+ (R04148, EC 2.4.2.21). Catalysed by nicotinate-nucleotide--dimethylbenzimidazole phosphoribosyltransferase: cobT (KZJ38_15550).
Step 7: N1-(5-Phospho-alpha-D-ribosyl)-5,6-dimethylbenzimidazole => alpha-Ribazole. N1-(5-Phospho-alpha-D-ribosyl)-5,6-dimethylbenzimidazole + H2O <=> alpha-Ribazole + Orthophosphate (R04594, EC 3.1.3.73). Catalysed by alpha-ribazole phosphatase: cobC (KZJ38_15540).
Step 8: Adenosine-GDP-cobinamide + alpha-Ribazole => Cobamide coenzyme. Cobamide coenzyme + GMP <=> Adenosine-GDP-cobinamide + alpha-Ribazole (R05223, EC 2.7.8.26). Catalysed by adenosylcobinamide-GDP ribazoletransferase: KZJ38_15545.

[Riboflavin biosynthesis, plants and bacteria, GTP => riboflavin/FMN/FAD (module M00125, complete in this genome)]
Step 1: GTP => 2,5-Diamino-6-(5-phospho-D-ribosylamino)pyrimidin-4(3H)-one. GTP + 4 H2O <=> Formate + 2,5-Diamino-6-(5-phospho-D-ribosylamino)pyrimidin-4(3H)-one + 2 Orthophosphate (R00425, EC 3.5.4.25). Catalysed by GTP cyclohydrolase II: ribA (KZJ38_31205); 3,4-dihydroxy 2-butanone 4-phosphate synthase / GTP cyclohydrolase II: ribB (KZJ38_19360).
Step 2: 2,5-Diamino-6-(5-phospho-D-ribosylamino)pyrimidin-4(3H)-one => 5-Amino-6-(5'-phosphoribosylamino)uracil. 2,5-Diamino-6-(5-phospho-D-ribosylamino)pyrimidin-4(3H)-one + H2O <=> 5-Amino-6-(5'-phosphoribosylamino)uracil + Ammonia (R03459, EC 3.5.4.26). Catalysed by diaminohydroxyphosphoribosylaminopyrimidine deaminase / 5-amino-6-(5-phosphoribosylamino)uracil reductase: ribD (KZJ38_18895).
Step 3: 5-Amino-6-(5'-phosphoribosylamino)uracil => 5-Amino-6-(5'-phospho-D-ribitylamino)uracil. 5-Amino-6-(5'-phospho-D-ribitylamino)uracil + NADP+ <=> 5-Amino-6-(5'-phosphoribosylamino)uracil + NADPH + H+ (R03458, EC 1.1.1.193). Catalysed by diaminohydroxyphosphoribosylaminopyrimidine deaminase / 5-amino-6-(5-phosphoribosylamino)uracil reductase: ribD.
Step 4: 5-Amino-6-(5'-phospho-D-ribitylamino)uracil => 5-Amino-6-(1-D-ribitylamino)uracil. 5-Amino-6-(5'-phospho-D-ribitylamino)uracil + H2O <=> 5-Amino-6-(1-D-ribitylamino)uracil + Orthophosphate (R07280, EC 3.1.3.104). Catalysed by FMN hydrolase / 5-amino-6-(5-phospho-D-ribitylamino)uracil phosphatase: KZJ38_16000.
Step 5: New starting compound: D-Ribulose 5-phosphate => L-3,4-Dihydroxybutan-2-one 4-phosphate. D-Ribulose 5-phosphate <=> L-3,4-Dihydroxybutan-2-one 4-phosphate + Formate (R07281, EC 4.1.99.12). Catalysed by 3,4-dihydroxy 2-butanone 4-phosphate synthase: ribB (KZJ38_20605); 3,4-dihydroxy 2-butanone 4-phosphate synthase / GTP cyclohydrolase II: ribB.
Step 6: 5-Amino-6-(1-D-ribitylamino)uracil + L-3,4-Dihydroxybutan-2-one 4-phosphate => 6,7-Dimethyl-8-(D-ribityl)lumazine. 5-Amino-6-(1-D-ribitylamino)uracil + L-3,4-Dihydroxybutan-2-one 4-phosphate <=> 6,7-Dimethyl-8-(D-ribityl)lumazine + 2 H2O + Orthophosphate (R04457, EC 2.5.1.78). Catalysed by 6,7-dimethyl-8-ribityllumazine synthase: ribH (KZJ38_19365).
Step 7: 6,7-Dimethyl-8-(D-ribityl)lumazine => Riboflavin. 2 6,7-Dimethyl-8-(D-ribityl)lumazine <=> Riboflavin + 5-Amino-6-(1-D-ribitylamino)uracil (R00066, EC 2.5.1.9). Catalysed by riboflavin synthase: KZJ38_18900.
Step 8: Riboflavin => FMN. ATP + Riboflavin <=> ADP + FMN (R00549, EC 2.7.1.26). Catalysed by riboflavin kinase / FMN adenylyltransferase: KZJ38_19590.
Step 9: FMN => FAD. ATP + FMN <=> Diphosphate + FAD (R00161, EC 2.7.7.2). Catalysed by riboflavin kinase / FMN adenylyltransferase: KZJ38_19590.

[Ubiquinone biosynthesis, prokaryotes, chorismate (+ polyprenyl-PP) => ubiquinol (module M00117, complete in this genome)]
Step 1: Chorismate <=> 4-Hydroxybenzoate. 4-Hydroxybenzoate + Pyruvate <=> Chorismate (R01302, EC 4.1.3.40). Catalysed by chorismate lyase: KZJ38_15085.
Step 2: 4-Hydroxybenzoate + all-trans-Polyprenyl diphosphate => 4-Hydroxy-3-polyprenylbenzoate. all-trans-Polyprenyl diphosphate + 4-Hydroxybenzoate <=> 4-Hydroxy-3-polyprenylbenzoate + Diphosphate (R05000, EC 2.5.1.39). Catalysed by 4-hydroxybenzoate polyprenyltransferase: ubiA (KZJ38_04675).
Step 3: 4-Hydroxy-3-polyprenylbenzoate => 2-Polyprenylphenol. 2-Polyprenylphenol + CO2 <=> 4-Hydroxy-3-polyprenylbenzoate (R04985, EC 4.1.1.98). Catalysed by 4-hydroxy-3-polyprenylbenzoate decarboxylase: KZJ38_19395; flavin prenyltransferase: KZJ38_03600, KZJ38_19085, KZJ38_22360, KZJ38_24820, KZJ38_32255.
Step 4: 2-Polyprenylphenol => 2-Polyprenyl-6-hydroxyphenol. 2-Polyprenylphenol + NADPH + H+ + Oxygen <=> 2-Polyprenyl-6-hydroxyphenol + NADP+ + H2O (R08768, EC 1.14.13.240). Catalysed by 2-polyprenylphenol 6-hydroxylase: KZJ38_03675.
Step 5: 2-Polyprenyl-6-hydroxyphenol => 2-Polyprenyl-6-methoxyphenol. 2-Polyprenyl-6-hydroxyphenol + S-Adenosyl-L-methionine <=> 2-Polyprenyl-6-methoxyphenol + S-Adenosyl-L-homocysteine (R08769, EC 2.1.1.222). Catalysed by 2-polyprenyl-6-hydroxyphenyl methylase / 3-demethylubiquinone-9 3-methyltransferase: ubiG (KZJ38_06405).
Step 6: 2-Polyprenyl-6-methoxyphenol => 2-Methoxy-6-all-trans-polyprenyl-1,4-benzoquinol. 2-Polyprenyl-6-methoxyphenol + Oxygen <=> 2-Methoxy-6-all-trans-polyprenyl-1,4-benzoquinol + H2O (R12658, EC 1.14.13.-). Catalysed by 2-octaprenyl-6-methoxyphenol hydroxylase: KZJ38_04525.
Step 7: 2-Methoxy-6-all-trans-polyprenyl-1,4-benzoquinol => 5-Methoxy-2-methyl-3-(all-trans-polyprenyl)benzene-1,4-diol. S-Adenosyl-L-methionine + 2-Methoxy-6-all-trans-polyprenyl-1,4-benzoquinol <=> S-Adenosyl-L-homocysteine + 5-Methoxy-2-methyl-3-(all-trans-polyprenyl)benzene-1,4-diol (R09737, EC 2.1.1.201). Catalysed by demethylmenaquinone methyltransferase / 2-methoxy-6-polyprenyl-1,4-benzoquinol methylase: ubiE (KZJ38_20820).
Step 8: 5-Methoxy-2-methyl-3-(all-trans-polyprenyl)benzene-1,4-diol => 3-Demethylubiquinol. 5-Methoxy-2-methyl-3-(all-trans-polyprenyl)benzene-1,4-diol + Reduced acceptor + Oxygen <=> 3-Demethylubiquinol + Acceptor + H2O (R12067, EC 1.14.99.60). Catalysed by 3-demethoxyubiquinol 3-hydroxylase: coq7 (KZJ38_03820).
Step 9: 3-Demethylubiquinol => Ubiquinol. S-Adenosyl-L-methionine + 3-Demethylubiquinol <=> S-Adenosyl-L-homocysteine + Ubiquinol (R12657, EC 2.1.1.64). Catalysed by 2-polyprenyl-6-hydroxyphenyl methylase / 3-demethylubiquinone-9 3-methyltransferase: ubiG.

[Tetrahydrofolate biosynthesis, GTP => THF (module M00126, complete in this genome)]
Step 1: GTP => Formamidopyrimidine nucleoside triphosphate. GTP + H2O <=> Formamidopyrimidine nucleoside triphosphate (R00428, EC 3.5.4.16). Catalysed by GTP cyclohydrolase IA: folE (KZJ38_24670), folE (KZJ38_26160); GTP cyclohydrolase IB: folE2 (KZJ38_35900).
Step 2: Formamidopyrimidine nucleoside triphosphate => 2,5-Diaminopyrimidine nucleoside triphosphate. Formamidopyrimidine nucleoside triphosphate + H2O <=> 2,5-Diaminopyrimidine nucleoside triphosphate + Formate (R05046, EC 3.5.4.16). Catalysed by GTP cyclohydrolase IA: folE; GTP cyclohydrolase IB: folE2.
Step 3: 2,5-Diaminopyrimidine nucleoside triphosphate <=> 2,5-Diamino-6-(5'-triphosphoryl-3',4'-trihydroxy-2'-oxopentyl)-amino-4-oxopyrimidine (R05048, EC 3.5.4.16). Catalysed by GTP cyclohydrolase IA: folE; GTP cyclohydrolase IB: folE2.
Step 4: 2,5-Diamino-6-(5'-triphosphoryl-3',4'-trihydroxy-2'-oxopentyl)-amino-4-oxopyrimidine => 7,8-Dihydroneopterin 3'-triphosphate. 7,8-Dihydroneopterin 3'-triphosphate + H2O <=> 2,5-Diamino-6-(5'-triphosphoryl-3',4'-trihydroxy-2'-oxopentyl)-amino-4-oxopyrimidine (R04639, EC 3.5.4.16). Catalysed by GTP cyclohydrolase IA: folE; GTP cyclohydrolase IB: folE2.
Step 5: 7,8-Dihydroneopterin 3'-triphosphate => Dihydroneopterin phosphate. 7,8-Dihydroneopterin 3'-triphosphate + H2O <=> Dihydroneopterin phosphate + Diphosphate (R04638, EC 3.6.1.67). Catalysed by dihydroneopterin triphosphate diphosphatase: nudB (KZJ38_20785).
Step 6: Dihydroneopterin phosphate => 7,8-Dihydroneopterin. Reaction R04621. No gene is listed for this step.
Alternative to steps 5-6: 7,8-Dihydroneopterin 3'-triphosphate => 7,8-Dihydroneopterin. 7,8-Dihydroneopterin 3'-triphosphate + 3 H2O <=> 7,8-Dihydroneopterin + 3 Orthophosphate (R04620, EC 3.1.3.1). Catalysed by alkaline phosphatase D: KZJ38_11170, KZJ38_23175, KZJ38_27150.
Step 7: 7,8-Dihydroneopterin => 6-(Hydroxymethyl)-7,8-dihydropterin. 7,8-Dihydroneopterin <=> Glycolaldehyde + 6-(Hydroxymethyl)-7,8-dihydropterin (R03504, EC 4.1.2.25). Catalysed by 7,8-dihydroneopterin aldolase/epimerase/oxygenase: KZJ38_02410, KZJ38_25845.
Step 8: 6-(Hydroxymethyl)-7,8-dihydropterin => 6-Hydroxymethyl-7,8-dihydropterin diphosphate. ATP + 6-(Hydroxymethyl)-7,8-dihydropterin <=> AMP + 6-Hydroxymethyl-7,8-dihydropterin diphosphate (R03503, EC 2.7.6.3). Catalysed by 2-amino-4-hydroxy-6-hydroxymethyldihydropteridine diphosphokinase: folK (KZJ38_04815).
Step 9: From the product of step 7: 6-(Hydroxymethyl)-7,8-dihydropterin => Dihydropteroate. 6-(Hydroxymethyl)-7,8-dihydropterin + 4-Aminobenzoate <=> Dihydropteroate + H2O (R03066, EC 2.5.1.15). Catalysed by dihydropteroate synthase: folP (KZJ38_07675).
Step 10: From the product of step 8: 6-Hydroxymethyl-7,8-dihydropterin diphosphate => Dihydropteroate. 6-Hydroxymethyl-7,8-dihydropterin diphosphate + 4-Aminobenzoate <=> Diphosphate + Dihydropteroate (R03067, EC 2.5.1.15). Catalysed by dihydropteroate synthase: folP.
Step 11: Dihydropteroate => Dihydrofolate. ATP + Dihydropteroate + L-Glutamate <=> ADP + Orthophosphate + Dihydrofolate (R02237, EC 6.3.2.12, 6.3.2.17). Catalysed by dihydrofolate synthase / folylpolyglutamate synthase: folC (KZJ38_36165).
Step 12: Dihydrofolate <=> Tetrahydrofolate. Tetrahydrofolate + NAD+ <=> Dihydrofolate + NADH + H+ (R00936, EC 1.5.1.3). Catalysed by dihydrofolate reductase: KZJ38_06625. Alternatively: Tetrahydrofolate + NADP+ <=> Dihydrofolate + NADPH + H+ (R00939, EC 1.5.1.3). Catalysed by dihydrofolate reductase: KZJ38_06625.

[NAD biosynthesis, aspartate => quinolinate => NAD (module M00115, complete in this genome)]
Step 1: L-Aspartate => Iminoaspartate. L-Aspartate + Oxygen <=> Iminoaspartate + Hydrogen peroxide (R00481, EC 1.4.3.16). Catalysed by L-aspartate oxidase: nadB (KZJ38_19555).
Step 2: Iminoaspartate => Quinolinate. Quinolinate + 2 H2O + Orthophosphate <=> Iminoaspartate + Glycerone phosphate (R04292, EC 2.5.1.72). Catalysed by quinolinate synthase: nadA (KZJ38_19565).
Step 3: Quinolinate => Nicotinate D-ribonucleotide. Nicotinate D-ribonucleotide + Diphosphate + CO2 <=> Quinolinate + 5-Phospho-alpha-D-ribose 1-diphosphate (R03348, EC 2.4.2.19). Catalysed by nicotinate-nucleotide pyrophosphorylase (carboxylating): nadC (KZJ38_19560).
Step 4: Nicotinate D-ribonucleotide => Deamino-NAD+. ATP + Nicotinate D-ribonucleotide <=> Diphosphate + Deamino-NAD+ (R03005, EC 2.7.7.18). Catalysed by nicotinate-nucleotide adenylyltransferase: KZJ38_08100.
Step 5: Deamino-NAD+ => NAD+. ATP + Deamino-NAD+ + Ammonia <=> AMP + Diphosphate + NAD+ (R00189, EC 6.3.1.5). Catalysed by NAD+ synthase: nadE (KZJ38_30275). Alternatively: ATP + Deamino-NAD+ + L-Glutamine + H2O <=> AMP + Diphosphate + NAD+ + L-Glutamate (R00257, EC 6.3.5.1). Catalysed by NAD+ synthase (glutamine-hydrolysing): KZJ38_15350.

[Pyrimidine ribonucleotide biosynthesis, UMP => UDP/UTP,CDP/CTP (module M00052, complete in this genome)]
Step 1: UMP <=> UDP. ATP + UMP <=> ADP + UDP (R00158, EC 2.7.4.22). Catalysed by uridylate kinase: pyrH (KZJ38_13455).
Step 2: UDP <=> UTP. ATP + UDP <=> ADP + UTP (R00156, EC 2.7.4.6). Catalysed by nucleoside-diphosphate kinase: ndk (KZJ38_14010).
Step 3: UTP => CTP. ATP + UTP + Ammonia <=> ADP + Orthophosphate + CTP (R00571, EC 6.3.4.2). Catalysed by CTP synthase: KZJ38_14100. Alternatively: ATP + UTP + L-Glutamine + H2O <=> ADP + Orthophosphate + CTP + L-Glutamate (R00573, EC 6.3.4.2). Catalysed by CTP synthase: KZJ38_14100.
Step 4: CTP <=> CDP. ATP + CDP <=> ADP + CTP (R00570, EC 2.7.4.6). Catalysed by nucleoside-diphosphate kinase: ndk.

[Pantothenate biosynthesis, valine/L-aspartate => pantothenate (module M00119, complete in this genome)]
Step 1: L-Valine <=> 3-Methyl-2-oxobutanoic acid. L-Valine + 2-Oxoglutarate <=> 3-Methyl-2-oxobutanoic acid + L-Glutamate (R01214, EC 2.6.1.42). Catalysed by branched-chain amino acid aminotransferase: KZJ38_20230.
Step 2: 3-Methyl-2-oxobutanoic acid => 2-Dehydropantoate. 5,10-Methylenetetrahydrofolate + 3-Methyl-2-oxobutanoic acid + H2O <=> Tetrahydrofolate + 2-Dehydropantoate (R01226, EC 2.1.2.11). Catalysed by 3-methyl-2-oxobutanoate hydroxymethyltransferase: panB (KZJ38_04805), KZJ38_26780.
Step 3: 2-Dehydropantoate => (R)-Pantoate. (R)-Pantoate + NADP+ <=> 2-Dehydropantoate + NADPH + H+ (R02472, EC 1.1.1.169). Catalysed by 2-dehydropantoate 2-reductase: KZJ38_05705, KZJ38_10405, KZJ38_23430, KZJ38_25560, panE (KZJ38_26470), KZJ38_29640, KZJ38_33620.
Step 4: New starting compound: L-Aspartate => beta-Alanine. L-Aspartate <=> beta-Alanine + CO2 (R00489, EC 4.1.1.11). Catalysed by aspartate 1-decarboxylase: KZJ38_15495.
Step 5: (R)-Pantoate + beta-Alanine => Pantothenate. ATP + (R)-Pantoate + beta-Alanine <=> AMP + Diphosphate + Pantothenate (R02473, EC 6.3.2.1). Catalysed by pantoate--beta-alanine ligase: panC (KZJ38_15490).

[Coenzyme A biosynthesis, pantothenate => CoA (module M00120, complete in this genome)]
Step 1: Pantothenate => D-4'-Phosphopantothenate. ATP + Pantothenate <=> ADP + D-4'-Phosphopantothenate (R03018, EC 2.7.1.33). Catalysed by type III pantothenate kinase: KZJ38_21710.
Step 2: D-4'-Phosphopantothenate => (R)-4'-Phosphopantothenoyl-L-cysteine. CTP + D-4'-Phosphopantothenate + L-Cysteine <=> CMP + Diphosphate + (R)-4'-Phosphopantothenoyl-L-cysteine (R04231, EC 6.3.2.5). Catalysed by phosphopantothenoylcysteine decarboxylase / phosphopantothenate---cysteine ligase: coaBC (KZJ38_19605).
Step 3: (R)-4'-Phosphopantothenoyl-L-cysteine => Pantetheine 4'-phosphate. (R)-4'-Phosphopantothenoyl-L-cysteine <=> Pantetheine 4'-phosphate + CO2 (R03269, EC 4.1.1.36). Catalysed by phosphopantothenoylcysteine decarboxylase / phosphopantothenate---cysteine ligase: coaBC.
Step 4: Pantetheine 4'-phosphate => Dephospho-CoA. ATP + Pantetheine 4'-phosphate <=> Diphosphate + Dephospho-CoA (R03035, EC 2.7.7.3). Catalysed by pantetheine-phosphate adenylyltransferase: coaD (KZJ38_21165).
Step 5: Dephospho-CoA => CoA. ATP + Dephospho-CoA <=> ADP + CoA (R00130, EC 2.7.1.24). Catalysed by dephospho-CoA kinase: coaE (KZJ38_03945).

[Biotin biosynthesis, pimeloyl-ACP/CoA => biotin (module M00123, complete in this genome)]
Step 1: Pimeloyl-[acyl-carrier protein] => 8-Amino-7-oxononanoate. Pimeloyl-[acyl-carrier protein] + L-Alanine <=> 8-Amino-7-oxononanoate + Acyl-carrier protein + CO2 (R10124, EC 2.3.1.47). Catalysed by 8-amino-7-oxononanoate synthase: bioF (KZJ38_00060).
Step 2: New starting compound: Pimeloyl-CoA => 8-Amino-7-oxononanoate. Pimeloyl-CoA + L-Alanine <=> 8-Amino-7-oxononanoate + CoA + CO2 (R03210, EC 2.3.1.47). Catalysed by 8-amino-7-oxononanoate synthase: bioF.
Step 3: 8-Amino-7-oxononanoate => 7,8-Diaminononanoate. S-Adenosyl-L-methionine + 8-Amino-7-oxononanoate <=> S-Adenosyl-4-methylthio-2-oxobutanoate + 7,8-Diaminononanoate (R03231, EC 2.6.1.62). Catalysed by adenosylmethionine---8-amino-7-oxononanoate aminotransferase: bioA (KZJ38_00055).
Step 4: 7,8-Diaminononanoate => Dethiobiotin. ATP + 7,8-Diaminononanoate + CO2 <=> ADP + Orthophosphate + Dethiobiotin (R03182, EC 6.3.3.3). Catalysed by dethiobiotin synthetase: bioD (KZJ38_00065).
Step 5: Dethiobiotin => Biotin. Dethiobiotin + Sulfur donor + 2 S-Adenosyl-L-methionine + 2 e- + 2 H+ <=> Biotin + 2 L-Methionine + 2 5'-Deoxyadenosine (R01078, EC 2.8.1.6). Catalysed by biotin synthase: bioB (KZJ38_00070).

[Molybdenum cofactor biosynthesis, GTP => molybdenum cofactor (module M00880, complete in this genome)]
Step 1: GTP => (8S)-3',8-Cyclo-7,8-dihydroguanosine 5'-triphosphate. GTP + S-Adenosyl-L-methionine + Reduced acceptor <=> (8S)-3',8-Cyclo-7,8-dihydroguanosine 5'-triphosphate + 5'-Deoxyadenosine + L-Methionine + Acceptor (R09394, EC 4.1.99.22). Catalysed by GTP 3',8-cyclase: moaA (KZJ38_06830), moaA (KZJ38_26285).
Step 2: (8S)-3',8-Cyclo-7,8-dihydroguanosine 5'-triphosphate => Precursor Z. (8S)-3',8-Cyclo-7,8-dihydroguanosine 5'-triphosphate + H2O <=> Precursor Z + Diphosphate (R11372, EC 4.6.1.17). Catalysed by cyclic pyranopterin monophosphate synthase: moaC (KZJ38_20265).
Step 3: Precursor Z => Molybdopterin. Precursor Z + 2 Thiocarboxy-[sulfur-carrier protein] <=> Molybdopterin + 2 Sulfur-carrier protein (R09395, EC 2.8.1.12). Catalysed by molybdopterin synthase catalytic subunit: moaE (KZJ38_10020).
Step 4: Molybdopterin => Adenylated molybdopterin. ATP + Molybdopterin <=> Diphosphate + Adenylated molybdopterin (R09726, EC 2.7.7.75). Catalysed by molybdopterin adenylyltransferase: mog (KZJ38_06610).
Step 5: Adenylated molybdopterin => Molybdoenzyme molybdenum cofactor. Adenylated molybdopterin + Molybdate <=> Molybdoenzyme molybdenum cofactor + AMP + H2O (R09735, EC 2.10.1.1). Catalysed by molybdopterin molybdotransferase: KZJ38_06820, KZJ38_10010.

[Adenine ribonucleotide biosynthesis, IMP => ADP,ATP (module M00049, complete in this genome)]
Step 1: IMP => N6-(1,2-Dicarboxyethyl)-AMP. GTP + IMP + L-Aspartate <=> GDP + Orthophosphate + N6-(1,2-Dicarboxyethyl)-AMP (R01135, EC 6.3.4.4). Catalysed by adenylosuccinate synthase: KZJ38_13940.
Step 2: N6-(1,2-Dicarboxyethyl)-AMP => AMP. N6-(1,2-Dicarboxyethyl)-AMP <=> Fumarate + AMP (R01083, EC 4.3.2.2). Catalysed by adenylosuccinate lyase: purB (KZJ38_04370).
Step 3: AMP => ADP. ATP + AMP <=> 2 ADP (R00127, EC 2.7.4.3). Catalysed by adenylate kinase: adk (KZJ38_19795).
Step 4: ADP => ATP. ATP + NDP <=> ADP + Nucleoside triphosphate (R00331, EC 2.7.4.6). Catalysed by nucleoside-diphosphate kinase: ndk.

[Lipoic acid biosynthesis, plants and bacteria, octanoyl-ACP => dihydrolipoyl-E2/H (module M00881, complete in this genome)]
Step 1: Octanoyl-[acp] => [Lipoyl-carrier protein E2]-N6-octanoyl-L-lysine. Octanoyl-[acp] + Lipoyl-carrier protein E2 <=> [Lipoyl-carrier protein E2]-N6-octanoyl-L-lysine + Acyl-carrier protein (R12427, EC 2.3.1.181). Catalysed by lipoyl(octanoyl) transferase: lipB (KZJ38_21645).
Step 2: [Lipoyl-carrier protein E2]-N6-octanoyl-L-lysine => Enzyme N6-(dihydrolipoyl)lysine. [Lipoyl-carrier protein E2]-N6-octanoyl-L-lysine + [Fe-S] cluster scaffold protein carrying a [4Fe-4S]2+ cluster + 2 S-Adenosyl-L-methionine + 2 Reduced [2Fe-2S] ferredoxin + 8 H+ <=> Enzyme N6-(dihydrolipoyl)lysine + [Fe-S] cluster scaffold protein + 2 Hydrogen sulfide + 4 Fe2+ + 2 L-Methionine + 2 5'-Deoxyadenosine + 2 Oxidized [2Fe-2S] ferredoxin (R12423, EC 2.8.1.8). Catalysed by lipoyl synthase: lipA (KZJ38_21640), lipA (KZJ38_35265).
